A KEGG organism pathway
Organism: Paenibacillus donghaensis (Prokaryotes > Bacteria > Bacilli > Paenibacillus) (part 2 of 8)
Derived from the reference map by orthology, which does not show that the pathway is active here.

Reaction sequence 8 (genes listed for only part of it):
Step 7: O-Phospho-L-homoserine <=> L-Cystathionine. Reaction R13363. No gene is listed for this step.
Step 8: L-Cystathionine <=> L-Homocysteine. L-Cystathionine + H2O <=> L-Homocysteine + Ammonia + Pyruvate (R01286, EC 4.4.1.13). Catalysed by cysteine-S-conjugate beta-lyase: B9T62_06605.
Step 9: L-Homocysteine <=> L-Methionine. 5-Methyltetrahydrofolate + L-Homocysteine <=> Tetrahydrofolate + L-Methionine (R00946, EC 2.1.1.13). Catalysed by 5-methyltetrahydrofolate--homocysteine methyltransferase: metH (B9T62_14600); methionine synthase / methylenetetrahydrofolate reductase (NADH): B9T62_09745. Alternatively: 5-Methyltetrahydropteroyltri-L-glutamate + L-Homocysteine <=> Tetrahydropteroyltri-L-glutamate + L-Methionine (R04405, EC 2.1.1.14). Catalysed by 5-methyltetrahydropteroyltriglutamate--homocysteine methyltransferase: metE (B9T62_21740).

Reaction sequence 9:
Step 1: Cob(II)yrinate a,c diamide <=> Adenosyl cobyrinate a,c diamide. 2 ATP + 2 Cob(II)yrinate a,c diamide + [Reduced NADPH---hemoprotein reductase] <=> 2 Triphosphate + 2 Adenosyl cobyrinate a,c diamide + [Oxidized NADPH---hemoprotein reductase] (R12184, EC 2.5.1.17). Catalysed by cob(I)alamin adenosyltransferase: B9T62_03865.
Step 2: Adenosyl cobyrinate a,c diamide <=> Adenosyl cobyrinate hexaamide. Adenosyl cobyrinate a,c diamide + 4 L-Glutamine + 4 ATP + 4 H2O <=> Adenosyl cobyrinate hexaamide + 4 L-Glutamate + 4 Orthophosphate + 4 ADP (R05225, EC 6.3.5.10). Catalysed by adenosylcobyric acid synthase: B9T62_01515.
Step 3: Adenosyl cobyrinate hexaamide <=> Adenosyl cobinamide. ATP + Adenosyl cobyrinate hexaamide + (R)-1-Aminopropan-2-ol <=> ADP + Orthophosphate + Adenosyl cobinamide (R07302, EC 6.3.1.10). Catalysed by adenosylcobinamide-phosphate synthase: cobD (B9T62_01475).
Step 4: Adenosyl cobinamide <=> Adenosyl cobinamide phosphate. Adenosyl cobinamide + ATP <=> Adenosyl cobinamide phosphate + ADP (R05221, EC 2.7.1.156). Catalysed by adenosylcobinamide kinase / adenosylcobinamide-phosphate guanylyltransferase: B9T62_01505. Alternatively: Adenosyl cobinamide + GTP <=> Adenosyl cobinamide phosphate + GDP (R06558, EC 2.7.1.156). Catalysed by adenosylcobinamide kinase / adenosylcobinamide-phosphate guanylyltransferase: B9T62_01505.
- Alternative to steps 3-4: Adenosyl cobyrinate hexaamide <=> Adenosyl cobinamide phosphate. Adenosyl cobyrinate hexaamide + D-1-Aminopropan-2-ol O-phosphate + ATP <=> Adenosyl cobinamide phosphate + ADP + Orthophosphate (R06529, EC 6.3.1.10). Catalysed by adenosylcobinamide-phosphate synthase: cobD.
Step 5: Adenosyl cobinamide phosphate <=> Adenosine-GDP-cobinamide. Adenosyl cobinamide phosphate + GTP <=> Adenosine-GDP-cobinamide + Diphosphate (R05222, EC 2.7.7.62). Catalysed by adenosylcobinamide kinase / adenosylcobinamide-phosphate guanylyltransferase: B9T62_01505.
Step 6: New starting compound: Dimethylbenzimidazole <=> N1-(5-Phospho-alpha-D-ribosyl)-5,6-dimethylbenzimidazole. Nicotinate D-ribonucleotide + Dimethylbenzimidazole <=> Nicotinate + N1-(5-Phospho-alpha-D-ribosyl)-5,6-dimethylbenzimidazole + H+ (R04148, EC 2.4.2.21). Catalysed by nicotinate-nucleotide--dimethylbenzimidazole phosphoribosyltransferase: cobT (B9T62_01500).
Step 7: N1-(5-Phospho-alpha-D-ribosyl)-5,6-dimethylbenzimidazole <=> alpha-Ribazole. N1-(5-Phospho-alpha-D-ribosyl)-5,6-dimethylbenzimidazole + H2O <=> alpha-Ribazole + Orthophosphate (R04594, EC 3.1.3.73). Catalysed by alpha-ribazole phosphatase: B9T62_01480, B9T62_37350.
Step 8: Adenosine-GDP-cobinamide + alpha-Ribazole <=> Cobamide coenzyme. Cobamide coenzyme + GMP <=> Adenosine-GDP-cobinamide + alpha-Ribazole (R05223, EC 2.7.8.26). Catalysed by adenosylcobinamide-GDP ribazoletransferase: cobS (B9T62_01510).

Reaction sequence 10:
Step 1: GTP <=> 2,5-Diamino-6-(5-phospho-D-ribosylamino)pyrimidin-4(3H)-one. GTP + 4 H2O <=> Formate + 2,5-Diamino-6-(5-phospho-D-ribosylamino)pyrimidin-4(3H)-one + 2 Orthophosphate (R00425, EC 3.5.4.25). Catalysed by 3,4-dihydroxy 2-butanone 4-phosphate synthase / GTP cyclohydrolase II: B9T62_20460.
Step 2: 2,5-Diamino-6-(5-phospho-D-ribosylamino)pyrimidin-4(3H)-one <=> 5-Amino-6-(5'-phosphoribosylamino)uracil. 2,5-Diamino-6-(5-phospho-D-ribosylamino)pyrimidin-4(3H)-one + H2O <=> 5-Amino-6-(5'-phosphoribosylamino)uracil + Ammonia (R03459, EC 3.5.4.26). Catalysed by diaminohydroxyphosphoribosylaminopyrimidine deaminase / 5-amino-6-(5-phosphoribosylamino)uracil reductase: ribD (B9T62_20470).
Step 3: 5-Amino-6-(5'-phosphoribosylamino)uracil <=> 5-Amino-6-(5'-phospho-D-ribitylamino)uracil. 5-Amino-6-(5'-phospho-D-ribitylamino)uracil + NADP+ <=> 5-Amino-6-(5'-phosphoribosylamino)uracil + NADPH + H+ (R03458, EC 1.1.1.193). Catalysed by diaminohydroxyphosphoribosylaminopyrimidine deaminase / 5-amino-6-(5-phosphoribosylamino)uracil reductase: ribD.
Step 4: 5-Amino-6-(5'-phospho-D-ribitylamino)uracil <=> 5-Amino-6-(1-D-ribitylamino)uracil. 5-Amino-6-(5'-phospho-D-ribitylamino)uracil + H2O <=> 5-Amino-6-(1-D-ribitylamino)uracil + Orthophosphate (R07280, EC 3.1.3.104). Catalysed by 5-amino-6-(5-phospho-D-ribitylamino)uracil phosphatase: B9T62_26305.
Step 5: New starting compound: D-Ribulose 5-phosphate <=> L-3,4-Dihydroxybutan-2-one 4-phosphate. D-Ribulose 5-phosphate <=> L-3,4-Dihydroxybutan-2-one 4-phosphate + Formate (R07281, EC 4.1.99.12). Catalysed by 3,4-dihydroxy 2-butanone 4-phosphate synthase / GTP cyclohydrolase II: B9T62_20460.
Step 6: 5-Amino-6-(1-D-ribitylamino)uracil + L-3,4-Dihydroxybutan-2-one 4-phosphate <=> 6,7-Dimethyl-8-(D-ribityl)lumazine. 5-Amino-6-(1-D-ribitylamino)uracil + L-3,4-Dihydroxybutan-2-one 4-phosphate <=> 6,7-Dimethyl-8-(D-ribityl)lumazine + 2 H2O + Orthophosphate (R04457, EC 2.5.1.78). Catalysed by 6,7-dimethyl-8-ribityllumazine synthase: B9T62_20455.
Step 7: 6,7-Dimethyl-8-(D-ribityl)lumazine <=> Riboflavin. 2 6,7-Dimethyl-8-(D-ribityl)lumazine <=> Riboflavin + 5-Amino-6-(1-D-ribitylamino)uracil (R00066, EC 2.5.1.9). Catalysed by riboflavin synthase: B9T62_20465.
Step 8: Riboflavin <=> FMN. ATP + Riboflavin <=> ADP + FMN (R00549, EC 2.7.1.26). Catalysed by riboflavin kinase / FMN adenylyltransferase: ribF (B9T62_16355).
Step 9: FMN <=> FAD. ATP + FMN <=> Diphosphate + FAD (R00161, EC 2.7.7.2). Catalysed by riboflavin kinase / FMN adenylyltransferase: ribF.

Reaction sequence 11:
Step 1: D-Glyceraldehyde 3-phosphate + Pyruvate <=> 1-Deoxy-D-xylulose 5-phosphate. Pyruvate + D-Glyceraldehyde 3-phosphate <=> 1-Deoxy-D-xylulose 5-phosphate + CO2 (R05636, EC 2.2.1.7). Catalysed by 1-deoxy-D-xylulose-5-phosphate synthase: B9T62_21325.
Step 2: 1-Deoxy-D-xylulose 5-phosphate <=> 2-C-Methyl-D-erythritol 4-phosphate. 2-C-Methyl-D-erythritol 4-phosphate + NADP+ <=> 1-Deoxy-D-xylulose 5-phosphate + NADPH + H+ (R05688, EC 1.1.1.267). Catalysed by 1-deoxy-D-xylulose-5-phosphate reductoisomerase: B9T62_16410.
Step 3: 2-C-Methyl-D-erythritol 4-phosphate <=> 4-(Cytidine 5'-diphospho)-2-C-methyl-D-erythritol. 2-C-Methyl-D-erythritol 4-phosphate + CTP <=> 4-(Cytidine 5'-diphospho)-2-C-methyl-D-erythritol + Diphosphate (R05633, EC 2.7.7.60). Catalysed by 2-C-methyl-D-erythritol 4-phosphate cytidylyltransferase: ispD (B9T62_28795).
Step 4: 4-(Cytidine 5'-diphospho)-2-C-methyl-D-erythritol <=> 2-Phospho-4-(cytidine 5'-diphospho)-2-C-methyl-D-erythritol. 4-(Cytidine 5'-diphospho)-2-C-methyl-D-erythritol + ATP <=> 2-Phospho-4-(cytidine 5'-diphospho)-2-C-methyl-D-erythritol + ADP (R05634, EC 2.7.1.148). Catalysed by 4-diphosphocytidyl-2-C-methyl-D-erythritol kinase: B9T62_32295.
Step 5: 2-Phospho-4-(cytidine 5'-diphospho)-2-C-methyl-D-erythritol <=> 2-C-Methyl-D-erythritol 2,4-cyclodiphosphate. 2-Phospho-4-(cytidine 5'-diphospho)-2-C-methyl-D-erythritol <=> 2-C-Methyl-D-erythritol 2,4-cyclodiphosphate + CMP (R05637, EC 4.6.1.12). Catalysed by 2-C-methyl-D-erythritol 2,4-cyclodiphosphate synthase: B9T62_28790.
Step 6: 2-C-Methyl-D-erythritol 2,4-cyclodiphosphate <=> 1-Hydroxy-2-methyl-2-butenyl 4-diphosphate. 2-C-Methyl-D-erythritol 2,4-cyclodiphosphate + 2 Reduced ferredoxin <=> 1-Hydroxy-2-methyl-2-butenyl 4-diphosphate + H2O + 2 Oxidized ferredoxin (R08689, EC 1.17.7.1). Catalysed by (E)-4-hydroxy-3-methylbut-2-enyl-diphosphate synthase: B9T62_25405. Alternatively: 1-Hydroxy-2-methyl-2-butenyl 4-diphosphate + H2O + Oxidized flavodoxin <=> 2-C-Methyl-D-erythritol 2,4-cyclodiphosphate + Reduced flavodoxin (R10859, EC 1.17.7.3). Catalysed by (E)-4-hydroxy-3-methylbut-2-enyl-diphosphate synthase: B9T62_25405.
Step 7: 1-Hydroxy-2-methyl-2-butenyl 4-diphosphate <=> Isopentenyl diphosphate. 1-Hydroxy-2-methyl-2-butenyl 4-diphosphate + 2 Reduced ferredoxin + 2 H+ <=> Isopentenyl diphosphate + 2 Oxidized ferredoxin + H2O (R05884, EC 1.17.7.4). Catalysed by 4-hydroxy-3-methylbut-2-en-1-yl diphosphate reductase: B9T62_04200.
Step 8: Isopentenyl diphosphate <=> Dimethylallyl diphosphate (R01123, EC 5.3.3.2). Catalysed by isopentenyl-diphosphate Delta-isomerase: B9T62_29635.

Reaction sequence 12:
Step 1: L-Aspartate <=> 4-Phospho-L-aspartate. Reaction R00480 (B9T62_16315, B9T62_21450), as in step 1 of reaction sequence 8.
Step 2: 4-Phospho-L-aspartate <=> L-Aspartate 4-semialdehyde. Reaction R02291 (asd), as in step 2 of reaction sequence 8.
Step 3: L-Aspartate 4-semialdehyde <=> (2S,4S)-4-Hydroxy-2,3,4,5-tetrahydrodipicolinate. L-Aspartate 4-semialdehyde + Pyruvate <=> (2S,4S)-4-Hydroxy-2,3,4,5-tetrahydrodipicolinate + H2O (R10147, EC 4.3.3.7). Catalysed by 4-hydroxy-tetrahydrodipicolinate synthase: dapA (B9T62_16180), B9T62_16310.
Step 4: (2S,4S)-4-Hydroxy-2,3,4,5-tetrahydrodipicolinate <=> 2,3,4,5-Tetrahydrodipicolinate. 2,3,4,5-Tetrahydrodipicolinate + NAD+ + H2O <=> (2S,4S)-4-Hydroxy-2,3,4,5-tetrahydrodipicolinate + NADH + H+ (R04198, EC 1.17.1.8). Catalysed by 4-hydroxy-tetrahydrodipicolinate reductase: B9T62_20060. Alternatively: 2,3,4,5-Tetrahydrodipicolinate + NADP+ + H2O <=> (2S,4S)-4-Hydroxy-2,3,4,5-tetrahydrodipicolinate + NADPH + H+ (R04199, EC 1.17.1.8). Catalysed by 4-hydroxy-tetrahydrodipicolinate reductase: B9T62_20060.
Step 5: 2,3,4,5-Tetrahydrodipicolinate <=> LL-2,6-Diaminoheptanedioate. LL-2,6-Diaminoheptanedioate + 2-Oxoglutarate <=> 2,3,4,5-Tetrahydrodipicolinate + L-Glutamate + H2O (R07613, EC 2.6.1.83). Catalysed by LL-diaminopimelate aminotransferase: B9T62_23705.
Step 6: LL-2,6-Diaminoheptanedioate <=> meso-2,6-Diaminoheptanedioate (R02735, EC 5.1.1.7). Catalysed by diaminopimelate epimerase: B9T62_09720.
Step 7: meso-2,6-Diaminoheptanedioate <=> L-Lysine. meso-2,6-Diaminoheptanedioate <=> L-Lysine + CO2 (R00451, EC 4.1.1.20). Catalysed by diaminopimelate decarboxylase: lysA (B9T62_20570).

Reaction sequence 13:
Step 1: ADP <=> dADP. dADP + Thioredoxin disulfide + H2O <=> Thioredoxin + ADP (R02017, EC 1.17.4.1). Catalysed by ribonucleoside-diphosphate reductase alpha chain: B9T62_07930, B9T62_18395, B9T62_34400; ribonucleoside-diphosphate reductase beta chain: nrdF (B9T62_18390), B9T62_34395.
Step 2: dADP <=> dATP. ATP + dADP <=> ADP + dATP (R01137, EC 2.7.4.6). Catalysed by nucleoside-diphosphate kinase: B9T62_20200.
Step 3: New starting compound: GDP <=> dGDP. dGDP + Thioredoxin disulfide + H2O <=> GDP + Thioredoxin (R02019, EC 1.17.4.1). Catalysed by ribonucleoside-diphosphate reductase alpha chain: B9T62_07930, B9T62_18395, B9T62_34400; ribonucleoside-diphosphate reductase beta chain: nrdF, B9T62_34395.
Step 4: dGDP <=> dGTP. ATP + dGDP <=> ADP + dGTP (R01857, EC 2.7.4.6). Catalysed by nucleoside-diphosphate kinase: B9T62_20200.
Step 5: New starting compound: CDP <=> dCDP. dCDP + Thioredoxin disulfide + H2O <=> Thioredoxin + CDP (R02024, EC 1.17.4.1). Catalysed by ribonucleoside-diphosphate reductase alpha chain: B9T62_07930, B9T62_18395, B9T62_34400; ribonucleoside-diphosphate reductase beta chain: nrdF, B9T62_34395.
Step 6: dCDP <=> dCTP. ATP + dCDP <=> ADP + dCTP (R02326, EC 2.7.4.6). Catalysed by nucleoside-diphosphate kinase: B9T62_20200.
Step 7: New starting compound: UDP <=> dUDP. dUDP + Thioredoxin disulfide + H2O <=> Thioredoxin + UDP (R02018, EC 1.17.4.1). Catalysed by ribonucleoside-diphosphate reductase alpha chain: B9T62_07930, B9T62_18395, B9T62_34400; ribonucleoside-diphosphate reductase beta chain: nrdF, B9T62_34395.
Step 8: dUDP <=> dUTP. ATP + dUDP <=> ADP + dUTP (R02331, EC 2.7.4.6). Catalysed by nucleoside-diphosphate kinase: B9T62_20200.

Reaction sequence 14:
Step 1: GTP <=> Formamidopyrimidine nucleoside triphosphate. GTP + H2O <=> Formamidopyrimidine nucleoside triphosphate (R00428, EC 3.5.4.16). Catalysed by GTP cyclohydrolase IA: folE (B9T62_35290).
Step 2: Formamidopyrimidine nucleoside triphosphate <=> 2,5-Diaminopyrimidine nucleoside triphosphate. Formamidopyrimidine nucleoside triphosphate + H2O <=> 2,5-Diaminopyrimidine nucleoside triphosphate + Formate (R05046, EC 3.5.4.16). Catalysed by GTP cyclohydrolase IA: folE.
Step 3: 2,5-Diaminopyrimidine nucleoside triphosphate <=> 2,5-Diamino-6-(5'-triphosphoryl-3',4'-trihydroxy-2'-oxopentyl)-amino-4-oxopyrimidine (R05048, EC 3.5.4.16). Catalysed by GTP cyclohydrolase IA: folE.
Step 4: 2,5-Diamino-6-(5'-triphosphoryl-3',4'-trihydroxy-2'-oxopentyl)-amino-4-oxopyrimidine <=> 7,8-Dihydroneopterin 3'-triphosphate. 7,8-Dihydroneopterin 3'-triphosphate + H2O <=> 2,5-Diamino-6-(5'-triphosphoryl-3',4'-trihydroxy-2'-oxopentyl)-amino-4-oxopyrimidine (R04639, EC 3.5.4.16). Catalysed by GTP cyclohydrolase IA: folE.
Step 5: 7,8-Dihydroneopterin 3'-triphosphate <=> 6-Carboxy-5,6,7,8-tetrahydropterin. 7,8-Dihydroneopterin 3'-triphosphate + H2O <=> 6-Carboxy-5,6,7,8-tetrahydropterin + Acetaldehyde + Triphosphate (R09959, EC 4.1.2.50). Catalysed by 6-pyruvoyltetrahydropterin/6-carboxytetrahydropterin synthase: B9T62_13770.
Step 6: 6-Carboxy-5,6,7,8-tetrahydropterin <=> 7-Carboxy-7-carbaguanine. 6-Carboxy-5,6,7,8-tetrahydropterin <=> 7-Carboxy-7-carbaguanine + Ammonia (R10002, EC 4.3.99.3). Catalysed by 7-carboxy-7-deazaguanine synthase: queE (B9T62_13765).
Step 7: 7-Carboxy-7-carbaguanine <=> 7-Cyano-7-carbaguanine. 2 ATP + Ammonia + 7-Carboxy-7-carbaguanine <=> 2 AMP + 2 Diphosphate + 7-Cyano-7-carbaguanine (R09978, EC 6.3.4.20). Catalysed by 7-cyano-7-deazaguanine synthase: queC (B9T62_13775).
Step 8: 7-Cyano-7-carbaguanine <=> 7-Aminomethyl-7-carbaguanine. 7-Aminomethyl-7-carbaguanine + 2 NADP+ <=> 7-Cyano-7-carbaguanine + 2 NADPH + 2 H+ (R07605, EC 1.7.1.13). Catalysed by 7-cyano-7-deazaguanine reductase: B9T62_13780.

Reaction sequence 15:
Step 1: Phosphoenolpyruvate + D-Erythrose 4-phosphate <=> 2-Dehydro-3-deoxy-D-arabino-heptonate 7-phosphate. Phosphoenolpyruvate + D-Erythrose 4-phosphate + H2O <=> 2-Dehydro-3-deoxy-D-arabino-heptonate 7-phosphate + Orthophosphate (R01826, EC 2.5.1.54). Catalysed by 3-deoxy-7-phosphoheptulonate synthase: aroF (B9T62_04205); 3-deoxy-7-phosphoheptulonate synthase / chorismate mutase: B9T62_27690.
Step 2: 2-Dehydro-3-deoxy-D-arabino-heptonate 7-phosphate <=> 3-Dehydroquinate. 2-Dehydro-3-deoxy-D-arabino-heptonate 7-phosphate <=> 3-Dehydroquinate + Orthophosphate (R03083, EC 4.2.3.4). Catalysed by 3-dehydroquinate synthase: B9T62_20185, B9T62_36440.
Step 3: 3-Dehydroquinate <=> 3-Dehydroshikimate. 3-Dehydroquinate <=> 3-Dehydroshikimate + H2O (R03084, EC 4.2.1.10). Catalysed by 3-dehydroquinate dehydratase I: B9T62_37335.
Step 4: 3-Dehydroshikimate <=> Shikimate. Shikimate + NADP+ <=> 3-Dehydroshikimate + NADPH + H+ (R02413, EC 1.1.1.25). Catalysed by shikimate dehydrogenase: aroE (B9T62_03280).
Step 5: Shikimate <=> Shikimate 3-phosphate. ATP + Shikimate <=> ADP + Shikimate 3-phosphate (R02412, EC 2.7.1.71). Catalysed by shikimate kinase: B9T62_09515.
Step 6: Shikimate 3-phosphate <=> 5-O-(1-Carboxyvinyl)-3-phosphoshikimate. Phosphoenolpyruvate + Shikimate 3-phosphate <=> Orthophosphate + 5-O-(1-Carboxyvinyl)-3-phosphoshikimate (R03460, EC 2.5.1.19). Catalysed by 3-phosphoshikimate 1-carboxyvinyltransferase: aroA (B9T62_09525).
Step 7: 5-O-(1-Carboxyvinyl)-3-phosphoshikimate <=> Chorismate. 5-O-(1-Carboxyvinyl)-3-phosphoshikimate <=> Chorismate + Orthophosphate (R01714, EC 4.2.3.5). Catalysed by chorismate synthase: B9T62_20190.

Reaction sequence 16:
Step 1: UDP <=> dUDP. Reaction R02018 (B9T62_07930, B9T62_18395, B9T62_34400, nrdF, B9T62_34395), as in step 7 of reaction sequence 13.
Step 2: dUDP <=> dUTP. Reaction R02331 (B9T62_20200), as in step 8 of reaction sequence 13.
Step 3: dUTP <=> dUMP. dUTP + H2O <=> dUMP + Diphosphate (R02100, EC 3.6.1.23). Catalysed by dUTP diphosphatase: B9T62_16330.
Step 4: dUMP <=> dTMP. dUMP + 5,10-Methylenetetrahydrofolate <=> Dihydrofolate + dTMP (R02101, EC 2.1.1.45). Catalysed by thymidylate synthase: B9T62_14490. Alternatively: 5,10-Methylenetetrahydrofolate + dUMP + NADPH + H+ <=> Tetrahydrofolate + dTMP + NADP+ (R06613, EC 2.1.1.148). Catalysed by thymidylate synthase (FAD): thyX (B9T62_18380).
Step 5: dTMP <=> dTDP. ATP + dTMP <=> ADP + dTDP (R02094, EC 2.7.4.9). Catalysed by dTMP kinase: B9T62_32210.
Step 6: dTDP <=> dTTP. ATP + dTDP <=> ADP + dTTP (R02093, EC 2.7.4.6). Catalysed by nucleoside-diphosphate kinase: B9T62_20200.

Reaction sequence 17:
Step 1: D-Fructose 6-phosphate <=> D-Glucosamine 6-phosphate. L-Glutamine + D-Fructose 6-phosphate <=> L-Glutamate + D-Glucosamine 6-phosphate (R00768, EC 2.6.1.16). Catalysed by glutamine---fructose-6-phosphate transaminase (isomerizing): glmS (B9T62_28150).
Step 2: D-Glucosamine 6-phosphate <=> alpha-D-Glucosamine 1-phosphate. alpha-D-Glucosamine 1-phosphate <=> D-Glucosamine 6-phosphate (R02060, EC 5.4.2.10). Catalysed by phosphoglucosamine mutase: B9T62_28155.
Step 3: alpha-D-Glucosamine 1-phosphate <=> N-Acetyl-alpha-D-glucosamine 1-phosphate. Acetyl-CoA + alpha-D-Glucosamine 1-phosphate <=> CoA + N-Acetyl-alpha-D-glucosamine 1-phosphate (R05332, EC 2.3.1.157). Catalysed by bifunctional UDP-N-acetylglucosamine pyrophosphorylase / glucosamine-1-phosphate N-acetyltransferase: glmU (B9T62_32310).
Step 4: N-Acetyl-alpha-D-glucosamine 1-phosphate <=> UDP-N-acetyl-alpha-D-glucosamine. UTP + N-Acetyl-alpha-D-glucosamine 1-phosphate <=> Diphosphate + UDP-N-acetyl-alpha-D-glucosamine (R00416, EC 2.7.7.23). Catalysed by bifunctional UDP-N-acetylglucosamine pyrophosphorylase / glucosamine-1-phosphate N-acetyltransferase: glmU.
Step 5: UDP-N-acetyl-alpha-D-glucosamine <=> UDP-N-acetyl-3-(1-carboxyvinyl)-D-glucosamine. Phosphoenolpyruvate + UDP-N-acetyl-alpha-D-glucosamine <=> UDP-N-acetyl-3-(1-carboxyvinyl)-D-glucosamine + Orthophosphate (R00660, EC 2.5.1.7). Catalysed by UDP-N-acetylglucosamine 1-carboxyvinyltransferase: murA (B9T62_23810), murA (B9T62_29500), B9T62_32690.
Step 6: UDP-N-acetyl-3-(1-carboxyvinyl)-D-glucosamine <=> UDP-N-acetylmuramate. UDP-N-acetylmuramate + NAD+ <=> UDP-N-acetyl-3-(1-carboxyvinyl)-D-glucosamine + NADH + H+ (R03191, EC 1.3.1.98). Catalysed by UDP-N-acetylmuramate dehydrogenase: B9T62_13800. Alternatively: UDP-N-acetylmuramate + NADP+ <=> UDP-N-acetyl-3-(1-carboxyvinyl)-D-glucosamine + NADPH + H+ (R03192, EC 1.3.1.98). Catalysed by UDP-N-acetylmuramate dehydrogenase: B9T62_13800.

Reaction sequence 18:
Step 1: Uracil <=> 5,6-Dihydrouracil. 5,6-Dihydrouracil + NAD+ <=> Uracil + NADH + H+ (R00977, EC 1.3.1.1). Catalysed by dihydropyrimidine dehydrogenase (NAD+) subunit PreT: B9T62_30070; dihydropyrimidine dehydrogenase (NAD+) subunit PreA: B9T62_30065.
Step 2: 5,6-Dihydrouracil <=> 3-Ureidopropionate. 5,6-Dihydrouracil + H2O <=> 3-Ureidopropionate (R02269, EC 3.5.2.2). Catalysed by dihydropyrimidinase: hydA (B9T62_30060).
Step 3: 3-Ureidopropionate <=> beta-Alanine. 3-Ureidopropionate + H2O <=> beta-Alanine + CO2 + Ammonia (R00905, EC 3.5.1.6). Catalysed by beta-ureidopropionase / N-carbamoyl-L-amino-acid hydrolase: B9T62_33385.
Step 4: New starting compound: Thymine <=> (R)-5,6-Dihydrothymine. (R)-5,6-Dihydrothymine + NAD+ <=> Thymine + NADH + H+ (R11026, EC 1.3.1.1). Catalysed by dihydropyrimidine dehydrogenase (NAD+) subunit PreT: B9T62_30070; dihydropyrimidine dehydrogenase (NAD+) subunit PreA: B9T62_30065.
Step 5: (R)-5,6-Dihydrothymine <=> (R)-3-Ureidoisobutyrate. (R)-5,6-Dihydrothymine + H2O <=> (R)-3-Ureidoisobutyrate (R03055, EC 3.5.2.2). Catalysed by dihydropyrimidinase: hydA.
Step 6: (R)-3-Ureidoisobutyrate <=> (R)-3-Amino-2-methylpropanoate. (R)-3-Ureidoisobutyrate + H2O <=> (R)-3-Amino-2-methylpropanoate + CO2 + Ammonia (R04666, EC 3.5.1.6). Catalysed by beta-ureidopropionase / N-carbamoyl-L-amino-acid hydrolase: B9T62_33385.

Reaction sequence 19:
Step 1: L-Aspartate <=> Iminoaspartate. L-Aspartate + Oxygen <=> Iminoaspartate + Hydrogen peroxide (R00481, EC 1.4.3.16). Catalysed by L-aspartate oxidase: nadB (B9T62_32425).
Step 2: Iminoaspartate <=> Quinolinate. Quinolinate + 2 H2O + Orthophosphate <=> Iminoaspartate + Glycerone phosphate (R04292, EC 2.5.1.72). Catalysed by quinolinate synthase: B9T62_32420.
Step 3: Quinolinate <=> Nicotinate D-ribonucleotide. Nicotinate D-ribonucleotide + Diphosphate + CO2 <=> Quinolinate + 5-Phospho-alpha-D-ribose 1-diphosphate (R03348, EC 2.4.2.19). Catalysed by nicotinate-nucleotide pyrophosphorylase (carboxylating): nadC (B9T62_32430).
Step 4: Nicotinate D-ribonucleotide <=> Deamino-NAD+. ATP + Nicotinate D-ribonucleotide <=> Diphosphate + Deamino-NAD+ (R03005, EC 2.7.7.18). Catalysed by nicotinate-nucleotide adenylyltransferase: nadD (B9T62_03290).
Step 5: Deamino-NAD+ <=> NAD+. ATP + Deamino-NAD+ + Ammonia <=> AMP + Diphosphate + NAD+ (R00189, EC 6.3.1.5). Catalysed by NAD+ synthase: B9T62_35235. Alternatively: ATP + Deamino-NAD+ + L-Glutamine + H2O <=> AMP + Diphosphate + NAD+ + L-Glutamate (R00257, EC 6.3.5.1). Catalysed by NAD+ synthase (glutamine-hydrolysing): B9T62_21880.

Reaction sequence 20:
Step 1: L-Glutamate <=> N-Acetyl-L-glutamate. Acetyl-CoA + L-Glutamate <=> CoA + N-Acetyl-L-glutamate (R00259, EC 2.3.1.1). Catalysed by amino-acid N-acetyltransferase: B9T62_24320; glutamate N-acetyltransferase / amino-acid N-acetyltransferase: B9T62_29225; N-acetylglutamate synthase: B9T62_07295; N-acetylglutamate synthase: B9T62_34295.
Step 2: N-Acetyl-L-glutamate <=> N-Acetyl-L-glutamate 5-phosphate. ATP + N-Acetyl-L-glutamate <=> ADP + N-Acetyl-L-glutamate 5-phosphate (R02649, EC 2.7.2.8). Catalysed by acetylglutamate kinase: argB (B9T62_29220).
Step 3: N-Acetyl-L-glutamate 5-phosphate <=> N-Acetyl-L-glutamate 5-semialdehyde. N-Acetyl-L-glutamate 5-semialdehyde + Orthophosphate + NADP+ <=> N-Acetyl-L-glutamate 5-phosphate + NADPH + H+ (R03443, EC 1.2.1.38). Catalysed by N-acetyl-gamma-glutamyl-phosphate reductase: B9T62_29230.
Step 4: N-Acetyl-L-glutamate 5-semialdehyde <=> N-Acetylornithine. N-Acetylornithine + 2-Oxoglutarate <=> N-Acetyl-L-glutamate 5-semialdehyde + L-Glutamate (R02283, EC 2.6.1.11). Catalysed by acetylornithine/N-succinyldiaminopimelate aminotransferase: B9T62_29215.
Step 5: N-Acetylornithine <=> L-Ornithine. N-Acetylornithine + L-Glutamate <=> L-Ornithine + N-Acetyl-L-glutamate (R02282, EC 2.3.1.35). Catalysed by glutamate N-acetyltransferase / amino-acid N-acetyltransferase: B9T62_29225.

Reaction sequence 21:
Step 1: IMP <=> Xanthosine 5'-phosphate. IMP + NAD+ + H2O <=> Xanthosine 5'-phosphate + NADH + H+ (R01130, EC 1.1.1.205). Catalysed by IMP dehydrogenase: B9T62_25210, B9T62_32520.
Step 2: Xanthosine 5'-phosphate <=> GMP. ATP + Xanthosine 5'-phosphate + Ammonia <=> AMP + Diphosphate + GMP (R01230, EC 6.3.5.2). Catalysed by GMP synthase (glutamine-hydrolysing): B9T62_35445. Alternatively: ATP + Xanthosine 5'-phosphate + L-Glutamine + H2O <=> AMP + Diphosphate + GMP + L-Glutamate (R01231, EC 6.3.5.2). Catalysed by GMP synthase (glutamine-hydrolysing): B9T62_35445.
Step 3: GMP <=> GDP. ATP + GMP <=> ADP + GDP (R00332, EC 2.7.4.8). Catalysed by guanylate kinase: B9T62_09760, B9T62_26540.
Step 4: GDP <=> GTP. ATP + GDP <=> ADP + GTP (R00330, EC 2.7.4.6). Catalysed by nucleoside-diphosphate kinase: B9T62_20200.

Reaction sequence 22:
Step 1: UMP <=> UDP. ATP + UMP <=> ADP + UDP (R00158, EC 2.7.4.22). Catalysed by uridylate kinase: B9T62_16430.
Step 2: UDP <=> UTP. ATP + UDP <=> ADP + UTP (R00156, EC 2.7.4.6). Catalysed by nucleoside-diphosphate kinase: B9T62_20200.
Step 3: UTP <=> CTP. ATP + UTP + Ammonia <=> ADP + Orthophosphate + CTP (R00571, EC 6.3.4.2). Catalysed by CTP synthase: B9T62_32675. Alternatively: ATP + UTP + L-Glutamine + H2O <=> ADP + Orthophosphate + CTP + L-Glutamate (R00573, EC 6.3.4.2). Catalysed by CTP synthase: B9T62_32675.
Step 4: CTP <=> CDP. ATP + CDP <=> ADP + CTP (R00570, EC 2.7.4.6). Catalysed by nucleoside-diphosphate kinase: B9T62_20200.

Reaction sequence 23:
Step 1: D-Glucuronate <=> D-Fructuronate (R01482, EC 5.3.1.12). Catalysed by glucuronate isomerase: B9T62_06280, B9T62_32925.
Step 2: D-Fructuronate <=> D-Mannonate. D-Mannonate + NAD+ <=> D-Fructuronate + NADH + H+ (R02454, EC 1.1.1.57). Catalysed by fructuronate reductase: B9T62_04945.
Step 3: D-Mannonate <=> 2-Dehydro-3-deoxy-D-gluconate. D-Mannonate <=> 2-Dehydro-3-deoxy-D-gluconate + H2O (R05606, EC 4.2.1.8). Catalysed by mannonate dehydratase: uxuA (B9T62_04940), uxuA (B9T62_06270); mannonate dehydratase: B9T62_04790.
Step 4: 2-Dehydro-3-deoxy-D-gluconate <=> 2-Dehydro-3-deoxy-6-phospho-D-gluconate. ATP + 2-Dehydro-3-deoxy-D-gluconate <=> ADP + 2-Dehydro-3-deoxy-6-phospho-D-gluconate (R01541, EC 2.7.1.45). Catalysed by 2-dehydro-3-deoxygluconokinase: B9T62_24385, B9T62_27610.
Step 5: 2-Dehydro-3-deoxy-6-phospho-D-gluconate <=> Pyruvate + D-Glyceraldehyde 3-phosphate. 2-Dehydro-3-deoxy-6-phospho-D-gluconate <=> D-Glyceraldehyde 3-phosphate + Pyruvate (R05605, EC 4.1.2.14). Catalysed by 2-dehydro-3-deoxyphosphogluconate aldolase / (4S)-4-hydroxy-2-oxoglutarate aldolase: B9T62_24380.

Reaction sequence 24:
Step 1: L-Valine <=> 3-Methyl-2-oxobutanoic acid. Reaction R01214 (ilvE), as in step 5 of reaction sequence 5.
Step 2: 3-Methyl-2-oxobutanoic acid <=> 2-Dehydropantoate. 5,10-Methylenetetrahydrofolate + 3-Methyl-2-oxobutanoic acid + H2O <=> Tetrahydrofolate + 2-Dehydropantoate (R01226, EC 2.1.2.11). Catalysed by 3-methyl-2-oxobutanoate hydroxymethyltransferase: panB (B9T62_20025).
Step 3: 2-Dehydropantoate <=> (R)-Pantoate. (R)-Pantoate + NADP+ <=> 2-Dehydropantoate + NADPH + H+ (R02472, EC 1.1.1.169). Catalysed by 2-dehydropantoate 2-reductase: B9T62_04860, B9T62_23905.
Step 4: New starting compound: L-Aspartate <=> beta-Alanine. L-Aspartate <=> beta-Alanine + CO2 (R00489, EC 4.1.1.11). Catalysed by aspartate 1-decarboxylase: B9T62_20015; tyrosine decarboxylase / aspartate 1-decarboxylase: B9T62_36425.
Step 5: (R)-Pantoate + beta-Alanine <=> Pantothenate. ATP + (R)-Pantoate + beta-Alanine <=> AMP + Diphosphate + Pantothenate (R02473, EC 6.3.2.1). Catalysed by pantoate--beta-alanine ligase: B9T62_20020.

Reaction sequence 25:
Step 1: Pantothenate <=> D-4'-Phosphopantothenate. ATP + Pantothenate <=> ADP + D-4'-Phosphopantothenate (R03018, EC 2.7.1.33). Catalysed by type III pantothenate kinase: B9T62_32435.
Step 2: D-4'-Phosphopantothenate <=> (R)-4'-Phosphopantothenoyl-L-cysteine. CTP + D-4'-Phosphopantothenate + L-Cysteine <=> CMP + Diphosphate + (R)-4'-Phosphopantothenoyl-L-cysteine (R04231, EC 6.3.2.5). Catalysed by phosphopantothenoylcysteine decarboxylase / phosphopantothenate---cysteine ligase: B9T62_09770.
Step 3: (R)-4'-Phosphopantothenoyl-L-cysteine <=> Pantetheine 4'-phosphate. (R)-4'-Phosphopantothenoyl-L-cysteine <=> Pantetheine 4'-phosphate + CO2 (R03269, EC 4.1.1.36). Catalysed by phosphopantothenoylcysteine decarboxylase: B9T62_27960; phosphopantothenoylcysteine decarboxylase / phosphopantothenate---cysteine ligase: B9T62_09770.
Step 4: Pantetheine 4'-phosphate <=> Dephospho-CoA. ATP + Pantetheine 4'-phosphate <=> Diphosphate + Dephospho-CoA (R03035, EC 2.7.7.3). Catalysed by pantetheine-phosphate adenylyltransferase: B9T62_11165.
Step 5: Dephospho-CoA <=> CoA. ATP + Dephospho-CoA <=> ADP + CoA (R00130, EC 2.7.1.24). Catalysed by dephospho-CoA kinase: B9T62_05690.

Reaction sequence 26:
Step 1: D-Galacturonate <=> D-Tagaturonate (R01983, EC 5.3.1.12). Catalysed by glucuronate isomerase: B9T62_06280, B9T62_32925.
Step 2: D-Tagaturonate <=> D-Altronate. D-Altronate + NAD+ <=> D-Tagaturonate + NADH + H+ (R02555, EC 1.1.1.58). Catalysed by tagaturonate reductase: B9T62_32935.

The pathway described above: Metabolic pathways - Paenibacillus donghaensis
KEGG pathway pdh01100
